One subsystem of workspaceTestingODEs (franciscozorrilla/Chalmers-iGEM2018), a genome-scale metabolic model of an organism or community that the file does not name: 6 reactions.

- 2 L-Glutamate + NAD+ -> 2-Oxoglutarate + L-Glutamine + NADH in the c_bth. L-glutamate:NAD+ oxidoreductase (transaminating) (EC 1.4.1.14), no gene assigned.
- L-Glutamate + H2O + NADP+ <-> 2-Oxoglutarate + NADPH + Ammonium in the c_bth. L-Glutamate:NADP+ oxidoreductase (deaminating) (EC 1.4.1.3, 1.4.1.4), no gene assigned.
- 2 L-Glutamate + NADP+ -> 2-Oxoglutarate + L-Glutamine + NADPH in the c_bth. L-Glutamate:NADP+ oxidoreductase (transaminating) (EC 1.4.1.13), no gene assigned.
- ATP + L-Glutamate + Ammonium -> ADP + L-Glutamine + Phosphate in the c_bth. L-Glutamate:ammonia ligase (ADP-forming) (EC 6.3.1.2), no gene assigned.
- L-Asparagine + H2O -> L-Aspartate + Ammonium in the c_bth. L-Asparagine amidohydrolase (EC 3.5.1.1, 3.5.1.38), no gene assigned.
- L-Aspartate -> L-Alanine + CO2 in the c_bth. L-aspartate 4-carboxy-lyase (L-alanine-forming) (EC 4.1.1.12), no gene assigned.

Subsystem: Alanine, aspartate and glutamate metabolism